Valine, leucine and isoleucine degradation in an organism or community that the file does not name
Subsystem of CONCOCT_3 (gzampieri/syntrophy), a genome-scale metabolic model of an organism or community that the file does not name. It holds 4 reactions and 3 genes.
The model file names no subsystems; reactions are grouped by the subsystem or pathway that their identifiers have in BiGG, VMH, KEGG or MetaCyc, so a group may be only a fragment of its pathway.

reaction | equation | compartment | EC | gene rule | PMID
L-Leucine:2-oxoglutarate aminotransferase | 2-Oxoglutarate + L-Leucine ⇌ L-Glutamate + 4MOP | cytosol | 2.6.1.42 | CONCOCT_3__20589_17 or CONCOCT_3__20589_20 | -
L-Valine:2-oxoglutarate aminotransferase | 2-Oxoglutarate + L-Valine ⇌ L-Glutamate + 3-Methyl-2-oxobutanoate | cytosol | 2.6.1.42 | CONCOCT_3__20589_17 or CONCOCT_3__20589_20 | -
L-Isoleucine:2-oxoglutarate aminotransferase | 2-Oxoglutarate + L-Isoleucine ⇌ L-Glutamate + 3MOP | cytosol | 2.6.1.42 | CONCOCT_3__20589_17 or CONCOCT_3__20589_20 | -
(S)-Methylmalonate semialdehyde:NAD+ oxidoreductase | H2O + NAD + 3-Oxo-2-methylpropanoate ⇌ 2 H+ + NADH + Methylmalonate | cytosol | 1.2.1.3, 1.1.1.70 | CONCOCT_3__19215_75 | -

Genes: CONCOCT_3__20589_17, CONCOCT_3__20589_20, CONCOCT_3__19215_75